Organism: Bos taurus
Category: Metabolite Pathway / Metabolic
Propagated by homology from SMP0033979

## Summary
A triglyceride (TG, triacylglycerol, TAG, or triacylglyceride) is an ester derived from glycerol and three fatty acids. Triglycerides are the main constituents of body fat in humans and other animals, as well as vegetable fat. They are also present in the blood to enable the bidirectional transference of adipose fat and blood glucose from the liver, and are a major component of human skin oils (Wikipedia). De novo biosynthesis of triglycerides is also known as the phosphatidic acid pathway, and it is mainly associated with the liver and adipose tissue. All membrane-localized enzymes are coloured dark green in the image. First, dihydroxyacetone phosphate (or glycerone phosphate) from glycolysis is used by the cytosolic enzyme glycerol-3-phosphate dehydrogenase [NAD(+)] to synthesize sn-glycerol 3-phosphate. Second, the mitochondrial outer membrane enzyme glycerol-3-phosphate acyltransferase esterifies an acyl-group to the sn-1 position of sn-glycerol 3-phosphate to form 1-acyl-sn-glycerol 3-phosphate (lysophosphatidic acid or LPA). The next three steps are localized to the endoplasmic reticulum membrane. The enzyme 1-acyl-sn-glycerol-3-phosphate acyltransferase converts LPA into phosphatidic acid (1,2-diacyl-sn-glycerol 3-phosphate) by esterifying an acyl-group to the sn-2 position of the glycerol backbone. Next, magnesium-dependent phosphatidate phosphatase catalyzes the conversion of phosphatidic acid into diacylglycerol. Last, the enzyme diacylglycerol O-acyltransferase synthesizes triacylglycerol from diacylglycerol and a fatty acyl-CoA.

## Steps
1. NADH + Dihydroxyacetone phosphate + Hydrogen Ion => NAD + Glycerol 3-phosphate; enzyme: Glycerol-3-phosphate dehydrogenase [NAD(+)], cytoplasmic (GPD1)
2. Eicosanoyl-CoA + Glycerol 3-phosphate => Coenzyme A + LPA(20:0/0:0); enzyme: Dihydroxyacetone phosphate acyltransferase (GNPAT)
3. Transport: LPA(20:0/0:0) [Mitochondrial Outer Membrane] => LPA(20:0/0:0) [Endoplasmic Reticulum Membrane]
4. LPA(20:0/0:0) + Anteisopentadecanoyl-CoA => Coenzyme A + PA(20:0/a-15:0); enzyme: 1-acyl-sn-glycerol-3-phosphate acyltransferase alpha (AGPAT1)
5. PA(20:0/a-15:0) + Water => Phosphate + DG(20:0/a-15:0/0:0); enzyme: Lipin 1 (LPIN1)
6. Isoeicosanoyl-CoA + DG(20:0/a-15:0/0:0) => Coenzyme A + TG(20:0/a-15:0/i-20:0); enzyme: Diacylglycerol O-acyltransferase 1 (DGAT1)

## Linked pathways
Glycolysis via Dihydroxyacetone phosphate

## Proteins
Glycerol-3-phosphate dehydrogenase [NAD(+)], cytoplasmic (GPD1, Q5EA88); Dihydroxyacetone phosphate acyltransferase (GNPAT, A4IF87); Lipin 1 (LPIN1, E1BPE8); Diacylglycerol O-acyltransferase 1 (DGAT1, Q8MK44); 1-acyl-sn-glycerol-3-phosphate acyltransferase alpha (AGPAT1, Q95JH2)

## Metabolites
Anteisopentadecanoyl-CoA; Coenzyme A; DG(20:0/a-15:0/0:0); Dihydroxyacetone phosphate; Eicosanoyl-CoA; Glycerol 3-phosphate; Hydrogen Ion; Isoeicosanoyl-CoA; LPA(20:0/0:0); NAD; NADH; PA(20:0/a-15:0); Phosphate; TG(20:0/a-15:0/i-20:0); Water

## References
PMID 8944226, PMID 16305752, PMID 11860120, PMID 19393038, PMID 11827942, PMID 12077321

Pathway: De Novo Triacylglycerol Biosynthesis TG(20:0/a-15:0/i-20:0) (SMP0109311, PW110354)